Glutamate metabolism in an organism or community that the file does not name
Subsystem of carveme_model (C-CoMP-STC/GEM-mit1002), a genome-scale metabolic model of an organism or community that the file does not name. It holds 4 reactions and 4 genes.
The model file names no subsystems; reactions are grouped by the subsystem or pathway that their identifiers have in BiGG, VMH, KEGG or MetaCyc, so a group may be only a fragment of its pathway.

1. Glutaminase (GLUN), EC 1.4.1.13, 1.4.7.1, 3.5.1.2, 3.5.1.38, 4.3.3.6, 6.3.4.2, 6.3.5.2, 6.3.5.4, 6.3.5.5
   L-Glutamine + H2O -> L-Glutamate + Ammonium  (cytosol)
   Genes: anvio_prot_seqs_2730

2. Glutamate dehydrogenase  NAD (GLUDxi), EC 1.4.1.2, 1.4.1.3, 1.4.1.4
   L-Glutamate + H2O + NAD+ <-> 2-Oxoglutarate + H+ + NADH + Ammonium  (cytosol)
   Genes: anvio_prot_seqs_1798

3. Glutamate dehydrogenase (NADP) (GLUDy), EC 1.4.1.13, 1.4.1.3, 1.4.1.4
   L-Glutamate + H2O + NADP+ <-> 2-Oxoglutarate + H+ + NADPH + Ammonium  (cytosol)
   Genes: anvio_prot_seqs_1798

4. Glutamate synthase (NADPH) (GLUSy), EC 1.4.1.13
   2-Oxoglutarate + L-Glutamine + H+ + NADPH -> 2 L-Glutamate + NADP+  (cytosol)
   Genes: anvio_prot_seqs_3033 or anvio_prot_seqs_3034

Genes: anvio_prot_seqs_1798, anvio_prot_seqs_2730, anvio_prot_seqs_3033, anvio_prot_seqs_3034